Methionine and cysteine metabolism in Staphylococcus aureus KLT6
Subsystem of AGORA2 Staphylococcus aureus KLT6, a genome-scale metabolic model of Staphylococcus aureus KLT6, version 2.01. It holds 19 reactions and 21 genes.

1. Methyltransferase (5MTHCYST), EC 2.1.1.-
   5 Methyltetrahydropteroyltri L glutamate + S-Adenosyl-L-homocysteine + H+ <=> S-Adenosyl-L-methionine + Tetrahydropteroyltri L glutamate  (cytosol)
   Genes: H059_RS1000000211175
   MetaNetX MNXR29256

2. S-adenosylhomocysteine nucleosidase reversible (AHCYSNS_r), EC 3.2.2.9
   S-Adenosyl-L-homocysteine + H2O <=> Adenine + S-Ribosyl-L-homocysteine  (cytosol)
   Genes: H059_RS1000000217080 and H059_RS1000000217080
   MetaNetX MNXR579

3. S-ribosylhomocysteine cleavage enzyme (RHCCE), EC 4.4.1.21
   S-Ribosyl-L-homocysteine => 4,5-dihydroxy-2,3-pentanedione + L-homocysteine  (cytosol)
   Genes: H059_RS1000000219415
   MetaNetX MNXR4623

4. Cystathionine Beta-Synthase (CYSTS), EC 4.2.1.22
   L-homocysteine + L-serine => L-cystathionine + H2O  (cytosol)
   Genes: 1283278.3.389_8.peg or 1283278.3.442_5.peg
   Rhea 10115; KEGG R01290; MetaNetX MNXR97019

5. Cystathionine G-Lyase (CYSTGL), EC 4.4.1.1
   L-cystathionine + H2O => 2-Oxobutanoate + L-cysteine + Ammonium  (cytosol)
   Genes: H059_RS1000000211575
   Rhea 14008; KEGG R01001; MetaNetX MNXR97012

6. O-succinylhomoserine lyase (elimination), reversible (SHSL4r), EC 4.2.99.9
   H2O + O-Succinyl-L-homoserine <=> 2-Oxobutanoate + H+ + Ammonium + Succinate  (cytosol)
   Genes: H059_RS1000000211190
   MetaNetX MNXR84197

7. O-succinylhomoserine lyase reversible (SHSL1r), EC 4.2.99.9
   L-cysteine + O-Succinyl-L-homoserine <=> L-cystathionine + H+ + Succinate  (cytosol)
   Genes: H059_RS1000000211190
   MetaNetX MNXR15065

8. cystathionine b-lyase (CYSTL), EC 4.4.1.8
   L-cystathionine + H2O => L-homocysteine + Ammonium + Pyruvate  (cytosol)
   Genes: 1283278.3.307_18.peg
   MetaNetX MNXR93712

9. Methionine Synthase (METS), EC 2.1.1.13
   5-Methyltetrahydrofolate + L-homocysteine => H+ + L-methionine + 5,6,7,8-Tetrahydrofolate  (cytosol)
   Rhea 11175; KEGG R00946; MetaNetX MNXR101481

10. Methionine Adenosyltransferase (METAT), EC 2.5.1.6
   ATP + H2O + L-methionine => S-Adenosyl-L-methionine + phosphate + Diphosphate  (cytosol)
   Genes: H059_RS1000000218020
   Rhea 21083; KEGG R00177; MetaNetX MNXR101407

11. L-methionine-S-oxide reductase, reversible (METSOXR1r), EC 1.8.4.13, 1.8.4.14
   L-Methionine Sulfoxide + Reduced thioredoxin <=> H2O + L-methionine + Oxidized thioredoxin  (cytosol)
   Genes: H059_RS1000000216170 or H059_RS1000000222095
   MetaNetX MNXR83306

12. cysteine synthase (Thiosulfate) (CYSS3r), EC 2.5.1.47
   O-Acetyl-L-serine + Reduced thioredoxin + thiosulfate(2-) <=> Acetate + L-cysteine + H+ + Sulfite + Oxidized thioredoxin  (cytosol)
   Genes: H059_RS1000000211875 or H059_RS1000000209975
   MetaNetX MNXR82091

13. Cysteine Desulfhydrase (CYSDS), EC 4.4.1.1
   L-cysteine + H2O => Hydrogen sulfide + Ammonium + Pyruvate  (cytosol)
   Genes: H059_RS1000000211575 or H059_RS1000000211185
   MetaNetX MNXR82085

14. cysteine synthase (CYSS), EC 2.5.1.47
   O-Acetyl-L-serine + Hydrogen sulfide => Acetate + L-cysteine + H+  (cytosol)
   Genes: 1283278.3.389_8.peg or 1283278.3.442_5.peg
   MetaNetX MNXR30965

15. O-Acetyl-L-homoserine succinate-lyase (adding cysteine) (METB1), EC 2.5.1.48
   O-Acetyl-L-homoserine + L-cysteine => Acetate + L-cystathionine + H+  (cytosol)
   Genes: 1283278.3.308.peg
   MetaNetX MNXR79604

16. 5 methyltetrahydropteroyltriglutamate homocysteine S methyltransferase (MTHPTGHM), EC 2.1.1.14
   5 Methyltetrahydropteroyltri L glutamate + L-homocysteine => L-methionine + Tetrahydropteroyltri L glutamate  (cytosol)
   Genes: 1283278.3.305_18.peg
   MetaNetX MNXR7613

17. homoserine O-trans-acetylase (HSERTA), EC 2.3.1.31
   Acetyl-CoA + L-homoserine <=> O-Acetyl-L-homoserine + CoA  (cytosol)
   Genes: 1283278.3.12.peg
   MetaNetX MNXR3046

18. Serine acetyltransferase (EC 2.3.1.30) (SERATi)
   Acetyl-CoA + L-serine => O-Acetyl-L-serine + CoA  (cytosol)
   Genes: 1283278.3.1256_3.peg or 1283278.3.458_1.peg
   MetaNetX MNXR4808

19. L-Serine Ammonia-Lyase Ec:4.3.1.17 (r0060)
   L-serine => Ammonium + Pyruvate  (cytosol)
   Genes: H059_RS1000000221400 and H059_RS1000000221405
   MetaNetX MNXR84190